One subsystem of TRUNC_070 (petemeng/metagenomics-best-practices), a genome-scale metabolic model of an organism or community that the file does not name: 9 reactions and 9 genes.

1. hydrogen-carbonate:L-glutamine amido-ligase (ADP-forming, carbamate-phosphorylating), EC 6.3.5.5
   H2O + 2 ATP + L-Glutamine + H2CO3 → 2 H+ + 2 ADP + Phosphate + Carbamoylphosphate + L-Glutamate  (cytosol)
   Genes: TRUNC_070__k141_45374_31 and TRUNC_070__k141_45374_32
   KEGG R00575; MetaNetX MNXR96485

2. Acetyl-CoA:L-glutamate N-acetyltransferase, EC 2.3.1.1
   Acetyl-CoA + L-Glutamate → H+ + CoA + N-Acetyl-L-glutamate  (cytosol)
   Genes: TRUNC_070__k141_42102_15 or TRUNC_070__k141_49171_13
   KEGG R00259; MetaNetX MNXR95259

3. ATP:N-acetyl-L-glutamate 5-phosphotransferase, EC 2.7.2.8
   ATP + N-Acetyl-L-glutamate ⇌ ADP + n-acetylglutamyl-phosphate  (cytosol)
   KEGG R02649; MetaNetX MNXR95256

4. N-acetyl-L-glutamate-5-semialdehyde:NADP+ 5-oxidoreductase (phosphrylating), EC 1.2.1.38
   Phosphate + NADP + 2-Acetamido-5-oxopentanoate ⇌ H+ + NADPH + n-acetylglutamyl-phosphate  (cytosol)
   Genes: TRUNC_070__k141_50134_40
   KEGG R03443; MetaNetX MNXR95530

5. N2-Acetyl-L-ornithine:2-oxoglutarate aminotransferase, EC 2.6.1.11
   2-Oxoglutarate + N-Acetylornithine ⇌ L-Glutamate + 2-Acetamido-5-oxopentanoate  (cytosol)
   Genes: TRUNC_070__k141_26498_12 or TRUNC_070__k141_50134_84
   KEGG R02283; MetaNetX MNXR95388

6. Carbamoyl-phosphate:L-ornithine carbamoyltransferase, EC 2.1.3.3
   Carbamoylphosphate + Ornithine → H+ + Phosphate + Citrulline  (cytosol)
   Genes: TRUNC_070__k141_50134_85
   KEGG R01398; MetaNetX MNXR102137

7. L-Citrulline:L-aspartate ligase (AMP-forming), EC 6.3.4.5
   ATP + L-Aspartate + Citrulline → 2 H+ + AMP + PPi + L-Argininosuccinate  (cytosol)
   Genes: TRUNC_070__k141_50134_86
   MetaNetX MNXR95949

8. 2-(Nomega-L-arginino)succinate arginine-lyase (fumarate-forming), EC 4.3.2.1
   L-Argininosuccinate ⇌ Fumarate + L-Arginine  (cytosol)
   MetaNetX MNXR95948

9. rxn07456, EC 6.3.5.5
   NH3 + 2 ATP + H2CO3 → 2 H+ + 2 ADP + Phosphate + Carbamoylphosphate  (cytosol)
   Genes: TRUNC_070__k141_45374_31 and TRUNC_070__k141_45374_32
   KEGG R07641; MetaNetX MNXR96486

Subsystem: L-arginine biosynthesis I (via L-ornithine)